Reactions with no subsystem in an organism or community that the file does not name (part 74 of 174)
Subsystem of irreversible_cochliobolus_maize_leaf_community (niazchebuet/mazie_CH), a genome-scale metabolic model of an organism or community that the file does not name. It holds 3767 reactions and 3447 genes.

1556. (fwd) (MR00811[c]_FWD)
   Malonyl-[Acyl-Carrier Protein] + Cis-Delta13-Lacceroyl-Acps -> Cis-Delta15-3-Oxo-Gheddoyl-Acps + CO2 + Holo-Acp-Synthases  (cytosol)
   Genes: GRMZM2G003190 or GRMZM2G012863 or GRMZM2G003190 or GRMZM2G168956 or GRMZM2G003190 or fae2 or GRMZM2G003190 or GRMZM2G111677 or GRMZM2G003190 or GRMZM5G854500 or GRMZM2G003190 or GRMZM2G151476 or GRMZM2G003190 or GRMZM2G152105 or GRMZM2G003190 or GRMZM2G104626 or GRMZM2G003190 or AC233893.1_FGP003 or GRMZM2G003190 or GRMZM2G036411 or GRMZM2G003190 or GRMZM2G060481 or GRMZM2G003190 or GRMZM2G393897 or GRMZM2G003190 or GRMZM2G108894 or GRMZM2G003190 or GRMZM2G072205 or GRMZM2G003190 or GRMZM2G135498 or GRMZM2G003190 or GRMZM2G168304 or GRMZM2G003190 or GRMZM2G160417 or GRMZM2G003190 or GRMZM2G156620 or GRMZM2G003190 or GRMZM2G477683 or GRMZM2G003190 or GRMZM2G007757 or GRMZM2G003190 or GRMZM2G569948 or GRMZM2G003190 or GRMZM5G894016 or GRMZM2G003190 or GRMZM2G003501 or GRMZM2G003190 or GRMZM2G062718 or GRMZM2G003190 or GRMZM2G409312 or GRMZM2G003190 or GRMZM2G022563 or GRMZM2G003190 or GRMZM2G124335 or GRMZM2G003190 or GRMZM2G445602 or GRMZM2G003190 or GRMZM2G164974 or GRMZM2G003190 or GRMZM2G149636 or GRMZM2G003190 or GRMZM2G003138 or GRMZM2G003190 or GRMZM2G063024 or GRMZM2G003190 or GRMZM2G380650 or GRMZM2G003190 or GRMZM2G167438 or GRMZM2G012863 or GRMZM2G168956 or GRMZM2G012863 or fae2 or GRMZM2G012863 or GRMZM2G111677 or GRMZM2G012863 or GRMZM5G854500 or GRMZM2G012863 or GRMZM2G151476 or GRMZM2G012863 or GRMZM2G152105 or GRMZM2G012863 or GRMZM2G104626 or GRMZM2G012863 or AC233893.1_FGP003 or GRMZM2G012863 or GRMZM2G036411 or GRMZM2G012863 or GRMZM2G060481 or GRMZM2G012863 or GRMZM2G393897 or GRMZM2G012863 or GRMZM2G108894 or GRMZM2G012863 or GRMZM2G072205 or GRMZM2G012863 or GRMZM2G135498 or GRMZM2G012863 or GRMZM2G168304 or GRMZM2G012863 or GRMZM2G160417 or GRMZM2G012863 or GRMZM2G156620 or GRMZM2G012863 or GRMZM2G477683 or GRMZM2G012863 or GRMZM2G007757 or GRMZM2G012863 or GRMZM2G569948 or GRMZM2G012863 or GRMZM5G894016 or GRMZM2G012863 or GRMZM2G003501 or GRMZM2G012863 or GRMZM2G062718 or GRMZM2G012863 or GRMZM2G409312 or GRMZM2G012863 or GRMZM2G022563 or GRMZM2G012863 or GRMZM2G124335 or GRMZM2G012863 or GRMZM2G445602 or GRMZM2G012863 or GRMZM2G164974 or GRMZM2G012863 or GRMZM2G149636 or GRMZM2G012863 or GRMZM2G003138 or GRMZM2G012863 or GRMZM2G063024 or GRMZM2G012863 or GRMZM2G380650 or GRMZM2G012863 or GRMZM2G167438 or GRMZM2G168956 or fae2 or GRMZM2G168956 or GRMZM2G111677 or GRMZM2G168956 or GRMZM5G854500 or GRMZM2G168956 or GRMZM2G151476 or GRMZM2G168956 or GRMZM2G152105 or GRMZM2G168956 or GRMZM2G104626 or GRMZM2G168956 or AC233893.1_FGP003 or GRMZM2G168956 or GRMZM2G036411 or GRMZM2G168956 or GRMZM2G060481 or GRMZM2G168956 or GRMZM2G393897 or GRMZM2G168956 or GRMZM2G108894 or GRMZM2G168956 or GRMZM2G072205 or GRMZM2G168956 or GRMZM2G135498 or GRMZM2G168956 or GRMZM2G168304 or GRMZM2G168956 or GRMZM2G160417 or GRMZM2G168956 or GRMZM2G156620 or GRMZM2G168956 or GRMZM2G477683 or GRMZM2G168956 or GRMZM2G007757 or GRMZM2G168956 or GRMZM2G569948 or GRMZM2G168956 or GRMZM5G894016 or GRMZM2G168956 or GRMZM2G003501 or GRMZM2G168956 or GRMZM2G062718 or GRMZM2G168956 or GRMZM2G409312 or GRMZM2G168956 or GRMZM2G022563 or GRMZM2G168956 or GRMZM2G124335 or GRMZM2G168956 or GRMZM2G445602 or GRMZM2G168956 or GRMZM2G164974 or GRMZM2G168956 or GRMZM2G149636 or GRMZM2G168956 or GRMZM2G003138 or GRMZM2G168956 or GRMZM2G063024 or GRMZM2G168956 or GRMZM2G380650 or GRMZM2G168956 or GRMZM2G167438 or fae2 or GRMZM2G111677 or fae2 or GRMZM5G854500 or fae2 or GRMZM2G151476 or fae2 or GRMZM2G152105 or fae2 or GRMZM2G104626 or fae2 or AC233893.1_FGP003 or fae2 or GRMZM2G036411 or fae2 or GRMZM2G060481 or fae2 or GRMZM2G393897 or fae2 or GRMZM2G108894 or fae2 or GRMZM2G072205 or fae2 or GRMZM2G135498 or fae2 or GRMZM2G168304 or fae2 or GRMZM2G160417 or fae2 or GRMZM2G156620 or fae2 or GRMZM2G477683 or fae2 or GRMZM2G007757 or fae2 or GRMZM2G569948 or fae2 or GRMZM5G894016 or fae2 or GRMZM2G003501 or fae2 or GRMZM2G062718 or fae2 or GRMZM2G409312 or fae2 or GRMZM2G022563 or fae2 or GRMZM2G124335 or fae2 or GRMZM2G445602 or fae2 or GRMZM2G164974 or fae2 or GRMZM2G149636 or fae2 or GRMZM2G003138 or fae2 or GRMZM2G063024 or fae2 or GRMZM2G380650 or fae2 or GRMZM2G167438 or GRMZM2G111677 or GRMZM5G854500 or GRMZM2G111677 or GRMZM2G151476 or GRMZM2G111677 or GRMZM2G152105 or GRMZM2G111677 or GRMZM2G104626 or GRMZM2G111677 or AC233893.1_FGP003 or GRMZM2G111677 or GRMZM2G036411 or GRMZM2G111677 or GRMZM2G060481 or GRMZM2G111677 or GRMZM2G393897 or GRMZM2G111677 or GRMZM2G108894 or GRMZM2G111677 or GRMZM2G072205 or GRMZM2G111677 or GRMZM2G135498 or GRMZM2G111677 or GRMZM2G168304 or GRMZM2G111677 or GRMZM2G160417 or GRMZM2G111677 or GRMZM2G156620 or GRMZM2G111677 or GRMZM2G477683 or GRMZM2G111677 or GRMZM2G007757 or GRMZM2G111677 or GRMZM2G569948 or GRMZM2G111677 or GRMZM5G894016 or GRMZM2G111677 or GRMZM2G003501 or GRMZM2G111677 or GRMZM2G062718 or GRMZM2G111677 or GRMZM2G409312 or GRMZM2G111677 or GRMZM2G022563 or GRMZM2G111677 or GRMZM2G124335 or GRMZM2G111677 or GRMZM2G445602 or GRMZM2G111677 or GRMZM2G164974 or GRMZM2G111677 or GRMZM2G149636 or GRMZM2G111677 or GRMZM2G003138 or GRMZM2G111677 or GRMZM2G063024 or GRMZM2G111677 or GRMZM2G380650 or GRMZM2G111677 or GRMZM2G167438 or GRMZM5G854500 or GRMZM2G151476 or GRMZM5G854500 or GRMZM2G152105 or GRMZM5G854500 or GRMZM2G104626 or GRMZM5G854500 or AC233893.1_FGP003 or GRMZM5G854500 or GRMZM2G036411 or GRMZM5G854500 or GRMZM2G060481 or GRMZM5G854500 or GRMZM2G393897 or GRMZM5G854500 or GRMZM2G108894 or GRMZM5G854500 or GRMZM2G072205 or GRMZM5G854500 or GRMZM2G135498 or GRMZM5G854500 or GRMZM2G168304 or GRMZM5G854500 or GRMZM2G160417 or GRMZM5G854500 or GRMZM2G156620 or GRMZM5G854500 or GRMZM2G477683 or GRMZM5G854500 or GRMZM2G007757 or GRMZM5G854500 or GRMZM2G569948 or GRMZM5G854500 or GRMZM5G894016 or GRMZM5G854500 or GRMZM2G003501 or GRMZM5G854500 or GRMZM2G062718 or GRMZM5G854500 or GRMZM2G409312 or GRMZM5G854500 or GRMZM2G022563 or GRMZM5G854500 or GRMZM2G124335 or GRMZM5G854500 or GRMZM2G445602 or GRMZM5G854500 or GRMZM2G164974 or GRMZM5G854500 or GRMZM2G149636 or GRMZM5G854500 or GRMZM2G003138 or GRMZM5G854500 or GRMZM2G063024 or GRMZM5G854500 or GRMZM2G380650 or GRMZM5G854500 or GRMZM2G167438 or GRMZM2G151476 or GRMZM2G152105 or GRMZM2G151476 or GRMZM2G104626 or GRMZM2G151476 or AC233893.1_FGP003 or GRMZM2G151476 or GRMZM2G036411 or GRMZM2G151476 or GRMZM2G060481 or GRMZM2G151476 or GRMZM2G393897 or GRMZM2G151476 or GRMZM2G108894 or GRMZM2G151476 or GRMZM2G072205 or GRMZM2G151476 or GRMZM2G135498 or GRMZM2G151476 or GRMZM2G168304 or GRMZM2G151476 or GRMZM2G160417 or GRMZM2G151476 or GRMZM2G156620 or GRMZM2G151476 or GRMZM2G477683 or GRMZM2G151476 or GRMZM2G007757 or GRMZM2G151476 or GRMZM2G569948 or GRMZM2G151476 or GRMZM5G894016 or GRMZM2G151476 or GRMZM2G003501 or GRMZM2G151476 or GRMZM2G062718 or GRMZM2G151476 or GRMZM2G409312 or GRMZM2G151476 or GRMZM2G022563 or GRMZM2G151476 or GRMZM2G124335 or GRMZM2G151476 or GRMZM2G445602 or GRMZM2G151476 or GRMZM2G164974 or GRMZM2G151476 or GRMZM2G149636 or GRMZM2G151476 or GRMZM2G003138 or GRMZM2G151476 or GRMZM2G063024 or GRMZM2G151476 or GRMZM2G380650 or GRMZM2G151476 or GRMZM2G167438 or GRMZM2G152105 or GRMZM2G104626 or GRMZM2G152105 or AC233893.1_FGP003 or GRMZM2G152105 or GRMZM2G036411 or GRMZM2G152105 or GRMZM2G060481 or GRMZM2G152105 or GRMZM2G393897 or GRMZM2G152105 or GRMZM2G108894 or GRMZM2G152105 or GRMZM2G072205 or GRMZM2G152105 or GRMZM2G135498 or GRMZM2G152105 or GRMZM2G168304 or GRMZM2G152105 or GRMZM2G160417 or GRMZM2G152105 or GRMZM2G156620 or GRMZM2G152105 or GRMZM2G477683 or GRMZM2G152105 or GRMZM2G007757 or GRMZM2G152105 or GRMZM2G569948 or GRMZM2G152105 or GRMZM5G894016 or GRMZM2G152105 or GRMZM2G003501 or GRMZM2G152105 or GRMZM2G062718 or GRMZM2G152105 or GRMZM2G409312 or GRMZM2G152105 or GRMZM2G022563 or GRMZM2G152105 or GRMZM2G124335 or GRMZM2G152105 or GRMZM2G445602 or GRMZM2G152105 or GRMZM2G164974 or GRMZM2G152105 or GRMZM2G149636 or GRMZM2G152105 or GRMZM2G003138 or GRMZM2G152105 or GRMZM2G063024 or GRMZM2G152105 or GRMZM2G380650 or GRMZM2G152105 or GRMZM2G167438 or GRMZM2G104626 or AC233893.1_FGP003 or GRMZM2G104626 or GRMZM2G036411 or GRMZM2G104626 or GRMZM2G060481 or GRMZM2G104626 or GRMZM2G393897 or GRMZM2G104626 or GRMZM2G108894 or GRMZM2G104626 or GRMZM2G072205 or GRMZM2G104626 or GRMZM2G135498 or GRMZM2G104626 or GRMZM2G168304 or GRMZM2G104626 or GRMZM2G160417 or GRMZM2G104626 or GRMZM2G156620 or GRMZM2G104626 or GRMZM2G477683 or GRMZM2G104626 or GRMZM2G007757 or GRMZM2G104626 or GRMZM2G569948 or GRMZM2G104626 or GRMZM5G894016 or GRMZM2G104626 or GRMZM2G003501 or GRMZM2G104626 or GRMZM2G062718 or GRMZM2G104626 or GRMZM2G409312 or GRMZM2G104626 or GRMZM2G022563 or GRMZM2G104626 or GRMZM2G124335 or GRMZM2G104626 or GRMZM2G445602 or GRMZM2G104626 or GRMZM2G164974 or GRMZM2G104626 or GRMZM2G149636 or GRMZM2G104626 or GRMZM2G003138 or GRMZM2G104626 or GRMZM2G063024 or GRMZM2G104626 or GRMZM2G380650 or GRMZM2G104626 or GRMZM2G167438 or AC233893.1_FGP003 or GRMZM2G036411 or AC233893.1_FGP003 or GRMZM2G060481 or AC233893.1_FGP003 or GRMZM2G393897 or AC233893.1_FGP003 or GRMZM2G108894 or AC233893.1_FGP003 or GRMZM2G072205 or AC233893.1_FGP003 or GRMZM2G135498 or AC233893.1_FGP003 or GRMZM2G168304 or AC233893.1_FGP003 or GRMZM2G160417 or AC233893.1_FGP003 or GRMZM2G156620 or AC233893.1_FGP003 or GRMZM2G477683 or AC233893.1_FGP003 or GRMZM2G007757 or AC233893.1_FGP003 or GRMZM2G569948 or AC233893.1_FGP003 or GRMZM5G894016 or AC233893.1_FGP003 or GRMZM2G003501 or AC233893.1_FGP003 or GRMZM2G062718 or AC233893.1_FGP003 or GRMZM2G409312 or AC233893.1_FGP003 or GRMZM2G022563 or AC233893.1_FGP003 or GRMZM2G124335 or AC233893.1_FGP003 or GRMZM2G445602 or AC233893.1_FGP003 or GRMZM2G164974 or AC233893.1_FGP003 or GRMZM2G149636 or AC233893.1_FGP003 or GRMZM2G003138 or AC233893.1_FGP003 or GRMZM2G063024 or AC233893.1_FGP003 or GRMZM2G380650 or AC233893.1_FGP003 or GRMZM2G167438 or GRMZM2G036411 or GRMZM2G060481 or GRMZM2G036411 or GRMZM2G393897 or GRMZM2G036411 or GRMZM2G108894 or GRMZM2G036411 or GRMZM2G072205 or GRMZM2G036411 or GRMZM2G135498 or GRMZM2G036411 or GRMZM2G168304 or GRMZM2G036411 or GRMZM2G160417 or GRMZM2G036411 or GRMZM2G156620 or GRMZM2G036411 or GRMZM2G477683 or GRMZM2G036411 or GRMZM2G007757 or GRMZM2G036411 or GRMZM2G569948 or GRMZM2G036411 or GRMZM5G894016 or GRMZM2G036411 or GRMZM2G003501 or GRMZM2G036411 or GRMZM2G062718 or GRMZM2G036411 or GRMZM2G409312 or GRMZM2G036411 or GRMZM2G022563 or GRMZM2G036411 or GRMZM2G124335 or GRMZM2G036411 or GRMZM2G445602 or GRMZM2G036411 or GRMZM2G164974 or GRMZM2G036411 or GRMZM2G149636 or GRMZM2G036411 or GRMZM2G003138 or GRMZM2G036411 or GRMZM2G063024 or GRMZM2G036411 or GRMZM2G380650 or GRMZM2G036411 or GRMZM2G167438 or GRMZM2G060481 or GRMZM2G393897 or GRMZM2G060481 or GRMZM2G108894 or GRMZM2G060481 or GRMZM2G072205 or GRMZM2G060481 or GRMZM2G135498 or GRMZM2G060481 or GRMZM2G168304 or GRMZM2G060481 or GRMZM2G160417 or GRMZM2G060481 or GRMZM2G156620 or GRMZM2G060481 or GRMZM2G477683 or GRMZM2G060481 or GRMZM2G007757 or GRMZM2G060481 or GRMZM2G569948 or GRMZM2G060481 or GRMZM5G894016 or GRMZM2G060481 or GRMZM2G003501 or GRMZM2G060481 or GRMZM2G062718 or GRMZM2G060481 or GRMZM2G409312 or GRMZM2G060481 or GRMZM2G022563 or GRMZM2G060481 or GRMZM2G124335 or GRMZM2G060481 or GRMZM2G445602 or GRMZM2G060481 or GRMZM2G164974 or GRMZM2G060481 or GRMZM2G149636 or GRMZM2G060481 or GRMZM2G003138 or GRMZM2G060481 or GRMZM2G063024 or GRMZM2G060481 or GRMZM2G380650 or GRMZM2G060481 or GRMZM2G167438 or GRMZM2G393897 or GRMZM2G108894 or GRMZM2G393897 or GRMZM2G072205 or GRMZM2G393897 or GRMZM2G135498 or GRMZM2G393897 or GRMZM2G168304 or GRMZM2G393897 or GRMZM2G160417 or GRMZM2G393897 or GRMZM2G156620 or GRMZM2G393897 or GRMZM2G477683 or GRMZM2G393897 or GRMZM2G007757 or GRMZM2G393897 or GRMZM2G569948 or GRMZM2G393897 or GRMZM5G894016 or GRMZM2G393897 or GRMZM2G003501 or GRMZM2G393897 or GRMZM2G062718 or GRMZM2G393897 or GRMZM2G409312 or GRMZM2G393897 or GRMZM2G022563 or GRMZM2G393897 or GRMZM2G124335 or GRMZM2G393897 or GRMZM2G445602 or GRMZM2G393897 or GRMZM2G164974 or GRMZM2G393897 or GRMZM2G149636 or GRMZM2G393897 or GRMZM2G003138 or GRMZM2G393897 or GRMZM2G063024 or GRMZM2G393897 or GRMZM2G380650 or GRMZM2G393897 or GRMZM2G167438 or GRMZM2G108894 or GRMZM2G072205 or GRMZM2G108894 or GRMZM2G135498 or GRMZM2G108894 or GRMZM2G168304 or GRMZM2G108894 or GRMZM2G160417 or GRMZM2G108894 or GRMZM2G156620 or GRMZM2G108894 or GRMZM2G477683 or GRMZM2G108894 or GRMZM2G007757 or GRMZM2G108894 or GRMZM2G569948 or GRMZM2G108894 or GRMZM5G894016 or GRMZM2G108894 or GRMZM2G003501 or GRMZM2G108894 or GRMZM2G062718 or GRMZM2G108894 or GRMZM2G409312 or GRMZM2G108894 or GRMZM2G022563 or GRMZM2G108894 or GRMZM2G124335 or GRMZM2G108894 or GRMZM2G445602 or GRMZM2G108894 or GRMZM2G164974 or GRMZM2G108894 or GRMZM2G149636 or GRMZM2G108894 or GRMZM2G003138 or GRMZM2G108894 or GRMZM2G063024 or GRMZM2G108894 or GRMZM2G380650 or GRMZM2G108894 or GRMZM2G167438 or GRMZM2G072205 or GRMZM2G135498 or GRMZM2G072205 or GRMZM2G168304 or GRMZM2G072205 or GRMZM2G160417 or GRMZM2G072205 or GRMZM2G156620 or GRMZM2G072205 or GRMZM2G477683 or GRMZM2G072205 or GRMZM2G007757 or GRMZM2G072205 or GRMZM2G569948 or GRMZM2G072205 or GRMZM5G894016 or GRMZM2G072205 or GRMZM2G003501 or GRMZM2G072205 or GRMZM2G062718 or GRMZM2G072205 or GRMZM2G409312 or GRMZM2G072205 or GRMZM2G022563 or GRMZM2G072205 or GRMZM2G124335 or GRMZM2G072205 or GRMZM2G445602 or GRMZM2G072205 or GRMZM2G164974 or GRMZM2G072205 or GRMZM2G149636 or GRMZM2G072205 or GRMZM2G003138 or GRMZM2G072205 or GRMZM2G063024 or GRMZM2G072205 or GRMZM2G380650 or GRMZM2G072205 or GRMZM2G167438 or GRMZM2G135498 or GRMZM2G168304 or GRMZM2G135498 or GRMZM2G160417 or GRMZM2G135498 or GRMZM2G156620 or GRMZM2G135498 or GRMZM2G477683 or GRMZM2G135498 or GRMZM2G007757 or GRMZM2G135498 or GRMZM2G569948 or GRMZM2G135498 or GRMZM5G894016 or GRMZM2G135498 or GRMZM2G003501 or GRMZM2G135498 or GRMZM2G062718 or GRMZM2G135498 or GRMZM2G409312 or GRMZM2G135498 or GRMZM2G022563 or GRMZM2G135498 or GRMZM2G124335 or GRMZM2G135498 or GRMZM2G445602 or GRMZM2G135498 or GRMZM2G164974 or GRMZM2G135498 or GRMZM2G149636 or GRMZM2G135498 or GRMZM2G003138 or GRMZM2G135498 or GRMZM2G063024 or GRMZM2G135498 or GRMZM2G380650 or GRMZM2G135498 or GRMZM2G167438 or GRMZM2G168304 or GRMZM2G160417 or GRMZM2G168304 or GRMZM2G156620 or GRMZM2G168304 or GRMZM2G477683 or GRMZM2G168304 or GRMZM2G007757 or GRMZM2G168304 or GRMZM2G569948 or GRMZM2G168304 or GRMZM5G894016 or GRMZM2G168304 or GRMZM2G003501 or GRMZM2G168304 or GRMZM2G062718 or GRMZM2G168304 or GRMZM2G409312 or GRMZM2G168304 or GRMZM2G022563 or GRMZM2G168304 or GRMZM2G124335 or GRMZM2G168304 or GRMZM2G445602 or GRMZM2G168304 or GRMZM2G164974 or GRMZM2G168304 or GRMZM2G149636 or GRMZM2G168304 or GRMZM2G003138 or GRMZM2G168304 or GRMZM2G063024 or GRMZM2G168304 or GRMZM2G380650 or GRMZM2G168304 or GRMZM2G167438 or GRMZM2G160417 or GRMZM2G156620 or GRMZM2G160417 or GRMZM2G477683 or GRMZM2G160417 or GRMZM2G007757 or GRMZM2G160417 or GRMZM2G569948 or GRMZM2G160417 or GRMZM5G894016 or GRMZM2G160417 or GRMZM2G003501 or GRMZM2G160417 or GRMZM2G062718 or GRMZM2G160417 or GRMZM2G409312 or GRMZM2G160417 or GRMZM2G022563 or GRMZM2G160417 or GRMZM2G124335 or GRMZM2G160417 or GRMZM2G445602 or GRMZM2G160417 or GRMZM2G164974 or GRMZM2G160417 or GRMZM2G149636 or GRMZM2G160417 or GRMZM2G003138 or GRMZM2G160417 or GRMZM2G063024 or GRMZM2G160417 or GRMZM2G380650 or GRMZM2G160417 or GRMZM2G167438 or GRMZM2G156620 or GRMZM2G477683 or GRMZM2G156620 or GRMZM2G007757 or GRMZM2G156620 or GRMZM2G569948 or GRMZM2G156620 or GRMZM5G894016 or GRMZM2G156620 or GRMZM2G003501 or GRMZM2G156620 or GRMZM2G062718 or GRMZM2G156620 or GRMZM2G409312 or GRMZM2G156620 or GRMZM2G022563 or GRMZM2G156620 or GRMZM2G124335 or GRMZM2G156620 or GRMZM2G445602 or GRMZM2G156620 or GRMZM2G164974 or GRMZM2G156620 or GRMZM2G149636 or GRMZM2G156620 or GRMZM2G003138 or GRMZM2G156620 or GRMZM2G063024 or GRMZM2G156620 or GRMZM2G380650 or GRMZM2G156620 or GRMZM2G167438 or GRMZM2G477683 or GRMZM2G007757 or GRMZM2G477683 or GRMZM2G569948 or GRMZM2G477683 or GRMZM5G894016 or GRMZM2G477683 or GRMZM2G003501 or GRMZM2G477683 or GRMZM2G062718 or GRMZM2G477683 or GRMZM2G409312 or GRMZM2G477683 or GRMZM2G022563 or GRMZM2G477683 or GRMZM2G124335 or GRMZM2G477683 or GRMZM2G445602 or GRMZM2G477683 or GRMZM2G164974 or GRMZM2G477683 or GRMZM2G149636 or GRMZM2G477683 or GRMZM2G003138 or GRMZM2G477683 or GRMZM2G063024 or GRMZM2G477683 or GRMZM2G380650 or GRMZM2G477683 or GRMZM2G167438 or GRMZM2G007757 or GRMZM2G569948 or GRMZM2G007757 or GRMZM5G894016 or GRMZM2G007757 or GRMZM2G003501 or GRMZM2G007757 or GRMZM2G062718 or GRMZM2G007757 or GRMZM2G409312 or GRMZM2G007757 or GRMZM2G022563 or GRMZM2G007757 or GRMZM2G124335 or GRMZM2G007757 or GRMZM2G445602 or GRMZM2G007757 or GRMZM2G164974 or GRMZM2G007757 or GRMZM2G149636 or GRMZM2G007757 or GRMZM2G003138 or GRMZM2G007757 or GRMZM2G063024 or GRMZM2G007757 or GRMZM2G380650 or GRMZM2G007757 or GRMZM2G167438 or GRMZM2G569948 or GRMZM5G894016 or GRMZM2G569948 or GRMZM2G003501 or GRMZM2G569948 or GRMZM2G062718 or GRMZM2G569948 or GRMZM2G409312 or GRMZM2G569948 or GRMZM2G022563 or GRMZM2G569948 or GRMZM2G124335 or GRMZM2G569948 or GRMZM2G445602 or GRMZM2G569948 or GRMZM2G164974 or GRMZM2G569948 or GRMZM2G149636 or GRMZM2G569948 or GRMZM2G003138 or GRMZM2G569948 or GRMZM2G063024 or GRMZM2G569948 or GRMZM2G380650 or GRMZM2G569948 or GRMZM2G167438 or GRMZM5G894016 or GRMZM2G003501 or GRMZM5G894016 or GRMZM2G062718 or GRMZM5G894016 or GRMZM2G409312 or GRMZM5G894016 or GRMZM2G022563 or GRMZM5G894016 or GRMZM2G124335 or GRMZM5G894016 or GRMZM2G445602 or GRMZM5G894016 or GRMZM2G164974 or GRMZM5G894016 or GRMZM2G149636 or GRMZM5G894016 or GRMZM2G003138 or GRMZM5G894016 or GRMZM2G063024 or GRMZM5G894016 or GRMZM2G380650 or GRMZM5G894016 or GRMZM2G167438 or GRMZM2G003501 or GRMZM2G062718 or GRMZM2G003501 or GRMZM2G409312 or GRMZM2G003501 or GRMZM2G022563 or GRMZM2G003501 or GRMZM2G124335 or GRMZM2G003501 or GRMZM2G445602 or GRMZM2G003501 or GRMZM2G164974 or GRMZM2G003501 or GRMZM2G149636 or GRMZM2G003501 or GRMZM2G003138 or GRMZM2G003501 or GRMZM2G063024 or GRMZM2G003501 or GRMZM2G380650 or GRMZM2G003501 or GRMZM2G167438 or GRMZM2G062718 or GRMZM2G409312 or GRMZM2G062718 or GRMZM2G022563 or GRMZM2G062718 or GRMZM2G124335 or GRMZM2G062718 or GRMZM2G445602 or GRMZM2G062718 or GRMZM2G164974 or GRMZM2G062718 or GRMZM2G149636 or GRMZM2G062718 or GRMZM2G003138 or GRMZM2G062718 or GRMZM2G063024 or GRMZM2G062718 or GRMZM2G380650 or GRMZM2G062718 or GRMZM2G167438 or GRMZM2G409312 or GRMZM2G022563 or GRMZM2G409312 or GRMZM2G124335 or GRMZM2G409312 or GRMZM2G445602 or GRMZM2G409312 or GRMZM2G164974 or GRMZM2G409312 or GRMZM2G149636 or GRMZM2G409312 or GRMZM2G003138 or GRMZM2G409312 or GRMZM2G063024 or GRMZM2G409312 or GRMZM2G380650 or GRMZM2G409312 or GRMZM2G167438 or GRMZM2G022563 or GRMZM2G124335 or GRMZM2G022563 or GRMZM2G445602 or GRMZM2G022563 or GRMZM2G164974 or GRMZM2G022563 or GRMZM2G149636 or GRMZM2G022563 or GRMZM2G003138 or GRMZM2G022563 or GRMZM2G063024 or GRMZM2G022563 or GRMZM2G380650 or GRMZM2G022563 or GRMZM2G167438 or GRMZM2G124335 or GRMZM2G445602 or GRMZM2G124335 or GRMZM2G164974 or GRMZM2G124335 or GRMZM2G149636 or GRMZM2G124335 or GRMZM2G003138 or GRMZM2G124335 or GRMZM2G063024 or GRMZM2G124335 or GRMZM2G380650 or GRMZM2G124335 or GRMZM2G167438 or GRMZM2G445602 or GRMZM2G164974 or GRMZM2G445602 or GRMZM2G149636 or GRMZM2G445602 or GRMZM2G003138 or GRMZM2G445602 or GRMZM2G063024 or GRMZM2G445602 or GRMZM2G380650 or GRMZM2G445602 or GRMZM2G167438 or GRMZM2G164974 or GRMZM2G149636 or GRMZM2G164974 or GRMZM2G003138 or GRMZM2G164974 or GRMZM2G063024 or GRMZM2G164974 or GRMZM2G380650 or GRMZM2G164974 or GRMZM2G167438 or GRMZM2G149636 or GRMZM2G003138 or GRMZM2G149636 or GRMZM2G063024 or GRMZM2G149636 or GRMZM2G380650 or GRMZM2G149636 or GRMZM2G167438 or GRMZM2G003138 or GRMZM2G063024 or GRMZM2G003138 or GRMZM2G380650 or GRMZM2G003138 or GRMZM2G167438 or GRMZM2G063024 or GRMZM2G380650 or GRMZM2G063024 or GRMZM2G167438 or GRMZM2G380650 or GRMZM2G167438